A KEGG organism pathway
Organism: Streptococcus thermophilus ASCC 1275 (Prokaryotes > Bacteria > Bacilli > Streptococcus)
Projected from a reference pathway through KEGG orthologs, so not all of it need apply to this organism.
Only part of this genome's gene assignments is listed here.

Reactions:
* L-Glutamate <=> Ammonia + 2-Oxoglutarate. L-Glutamate + NADP+ + H2O <=> 2-Oxoglutarate + Ammonia + NADPH + H+ (R00248, EC 1.4.1.4). Catalysed by glutamate dehydrogenase (NADP+): T303_03260.
* L-Glutamate => L-Glutamine. ATP + L-Glutamate + Ammonia <=> ADP + Orthophosphate + L-Glutamine (R00253, EC 6.3.1.2). Catalysed by glutamine synthetase: T303_09710.
* L-Glutamine => Ammonia + L-Glutamate. L-Glutamine + H2O <=> L-Glutamate + Ammonia (R00256, EC 6.3.5.5). Catalysed by carbamoyl-phosphate synthase large subunit: T303_03730; carbamoyl-phosphate synthase small subunit: T303_03725.
* L-Glutamine => Carbamoyl phosphate. 2 ATP + L-Glutamine + HCO3- + H2O <=> 2 ADP + Orthophosphate + L-Glutamate + Carbamoyl phosphate (R00575, EC 6.3.5.5). Catalysed by carbamoyl-phosphate synthase large subunit: T303_03730; carbamoyl-phosphate synthase small subunit: T303_03725.
* 2-Oxoglutaramate => 2-Oxoglutarate. 2-Oxoglutaramate + H2O <=> 2-Oxoglutarate + Ammonia (R00269, EC 3.5.1.3). Catalysed by omega-amidase: T303_03415.
* L-Glutamine => D-Glucosamine 6-phosphate. L-Glutamine + D-Fructose 6-phosphate <=> L-Glutamate + D-Glucosamine 6-phosphate (R00768, EC 2.6.1.16). Catalysed by glutamine---fructose-6-phosphate transaminase (isomerizing): T303_05515.
* L-Glutamine => 5-Phosphoribosylamine. 5-Phosphoribosylamine + Diphosphate + L-Glutamate <=> L-Glutamine + 5-Phospho-alpha-D-ribose 1-diphosphate + H2O (R01072, EC 2.4.2.14). Catalysed by amidophosphoribosyltransferase: T303_01340.
* L-Alanine <=> Pyruvate. L-Alanine + 2-Oxoglutarate <=> Pyruvate + L-Glutamate (R00258, EC 2.6.1.2). Catalysed by alanine-synthesizing transaminase: T303_09010.
* 2-Oxosuccinamate => Oxaloacetate. 2-Oxosuccinamate + H2O <=> Oxaloacetate + Ammonia (R00348, EC 3.5.1.3). Catalysed by omega-amidase: T303_03415.
* L-Aspartate => L-Asparagine. ATP + L-Aspartate + Ammonia <=> AMP + Diphosphate + L-Asparagine (R00483, EC 6.3.1.1). Catalysed by aspartate--ammonia ligase: T303_03050.
* L-Asparagine => L-Aspartate. L-Asparagine + H2O <=> L-Aspartate + Ammonia (R00485, EC 3.5.1.1). Catalysed by L-asparaginase: T303_09450.
* L-Asparagine => 2-Oxosuccinamate. L-Asparagine + 2-Oxo acid <=> 2-Oxosuccinamate + L-Amino acid (R01346, EC 2.6.1.14). Catalysed by asparagine---oxo-acid transaminase: T303_05290.
* L-Aspartate => N6-(1,2-Dicarboxyethyl)-AMP. GTP + IMP + L-Aspartate <=> GDP + Orthophosphate + N6-(1,2-Dicarboxyethyl)-AMP (R01135, EC 6.3.4.4). Catalysed by adenylosuccinate synthase: T303_00655.
* N6-(1,2-Dicarboxyethyl)-AMP => Fumarate. N6-(1,2-Dicarboxyethyl)-AMP <=> Fumarate + AMP (R01083, EC 4.3.2.2). Catalysed by adenylosuccinate lyase: T303_01405.
* L-Aspartate => N-Carbamoyl-L-aspartate. Carbamoyl phosphate + L-Aspartate <=> Orthophosphate + N-Carbamoyl-L-aspartate (R01397, EC 2.1.3.2). Catalysed by aspartate carbamoyltransferase catalytic subunit: T303_03720.
* L-Aspartate => N-(L-Arginino)succinate. ATP + L-Citrulline + L-Aspartate <=> AMP + Diphosphate + N-(L-Arginino)succinate (R01954, EC 6.3.4.5). Catalysed by argininosuccinate synthase: T303_00025.
* N-(L-Arginino)succinate => Fumarate. N-(L-Arginino)succinate <=> Fumarate + L-Arginine (R01086, EC 4.3.2.1). Catalysed by argininosuccinate lyase: T303_00020.

This pathway is Alanine, aspartate and glutamate metabolism - Streptococcus thermophilus ASCC 1275.
KEGG pathway sthe00250
Class: Metabolism > Amino acid metabolism
